A KEGG organism pathway
Organism: Endozoicomonas sp. GU-1 (Prokaryotes > Bacteria > other Gammaproteobacteria > Endozoicomonas)
Genes are placed on KEGG's reference pathway by orthology. The organism may not use every step.
Only part of this genome's gene assignments is listed here.

## Genes
* O2T12_04705: dihydrofolate reductase [K00287; EC 1.5.1.3]
* metH (O2T12_12370): methionine synthase [K00548; EC 2.1.1.13]
* O2T12_19100: thymidylate synthase [K00560; EC 2.1.1.45]
* O2T12_06925: serine hydroxymethyltransferase [K00600; EC 2.1.2.1]
* O2T12_20230: 5-formyltetrahydrofolate cyclo-ligase [K01934; EC 6.3.3.2]

The pathway described above: Folate transport and metabolism - Endozoicomonas sp. GU-1
KEGG pathway eng04981
Class: Organismal Systems > Digestive system
